One subsystem of AGORA2 Escherichia coli FRIK920, a genome-scale metabolic model of Escherichia coli FRIK920, version 2.01: 3 reactions and 2 genes.

reaction | equation | compartment | EC | gene rule | PMID
3-Hydroxy-OPC4-CoA :NAD+ Oxidoreductase | 3-Hydroxy-OPC4-CoA + Nicotinamide adenine dinucleotide <=> 3-Oxo-OPC4-CoA + proton + Nicotinamide adenine dinucleotide - reduced | cytosol | - | ECFRIK920_RS26005 or ECFRIK920_RS17825 | -
3-Hydroxy-OPC6-CoA:NAD+ Oxidoreductase | 3-Hydroxy-OPC6-CoA + Nicotinamide adenine dinucleotide <=> 3-Oxo-OPC6-CoA + proton + Nicotinamide adenine dinucleotide - reduced | cytosol | - | ECFRIK920_RS26005 or ECFRIK920_RS17825 | -
3-Hydroxy-OPC8-CoA:NAD+ Oxidoreductase | 3-Hydroxy-OPC8-CoA + Nicotinamide adenine dinucleotide <=> 3-Oxo-OPC8-CoA + proton + Nicotinamide adenine dinucleotide - reduced | cytosol | - | ECFRIK920_RS17825 or ECFRIK920_RS26005 | -

Subsystem: Fatty acid biosynthesis